Cardiolipin Biosynthesis CL(18:1(11Z)/22:5(4Z,7Z,10Z,13Z,16Z)/20:4(5Z,8Z,11Z,14Z)/22:5(4Z,7Z,10Z,13Z,16Z)) (SMP0070674, PW071690)

Organism: Mus musculus
Category: Metabolite Pathway / Metabolic
Propagated by homology from SMP0028778

Description
Cardiolipin (CL) is an important component of the inner mitochondrial membrane where it constitutes about 20% of the total lipid composition. It is essential for the optimal function of numerous enzymes that are involved in mitochondrial energy metabolism (Wikipedia). Cardiolipin biosynthesis occurs mainly in the mitochondria, but there also exists an alternative synthesis route for CDP-diacylglycerol that takes place in the endoplasmic reticulum. This second route may supplement this pathway. All membrane-localized enzymes are coloured dark green in the image. First, dihydroxyacetone phosphate (or glycerone phosphate) from glycolysis is used by the cytosolic enzyme glycerol-3-phosphate dehydrogenase [NAD(+)] to synthesize sn-glycerol 3-phosphate. Second, the mitochondrial outer membrane enzyme glycerol-3-phosphate acyltransferase esterifies an acyl-group to the sn-1 position of sn-glycerol 3-phosphate to form 1-acyl-sn-glycerol 3-phosphate (lysophosphatidic acid or LPA). Third, the enzyme 1-acyl-sn-glycerol-3-phosphate acyltransferase converts LPA into phosphatidic acid (PA or 1,2-diacyl-sn-glycerol 3-phosphate) by esterifying an acyl-group to the sn-2 position of the glycerol backbone. PA is then transferred to the inner mitochondrial membrane to continue cardiolipin synthesis. Fourth, magnesium-dependent phosphatidate cytidylyltransferase catalyzes the conversion of PA into CDP-diacylglycerol. Fifth, CDP-diacylglycerol--glycerol-3-phosphate 3-phosphatidyltransferase synthesizes phosphatidylglycerophosphate (PGP). Sixth, phosphatidylglycerophosphatase and protein-tyrosine phosphatase dephosphorylates PGP to form phosphatidylglycerol (PG). Last, cardiolipin synthase catalyzes the synthesis of cardiolipin by transferring a phosphatidyl group from a second CDP-diacylglycerol to PG. It requires a divalent metal cation cofactor.

Reactions and transport
1. NADH + Dihydroxyacetone phosphate + Hydrogen Ion => NAD + Glycerol 3-phosphate; catalyst: Glycerol-3-phosphate dehydrogenase [NAD(+)], cytoplasmic (Gpd1)
2. Glycerol 3-phosphate + cis-Vaccenoyl-CoA => Coenzyme A + LPA(18:1(11Z)/0:0); catalyst: Glycerol-3-phosphate acyltransferase 1, mitochondrial (Gpam)
3. Osbondoyl-CoA + LPA(18:1(11Z)/0:0) => Coenzyme A + PA(18:1(11Z)/22:5(4Z,7Z,10Z,13Z,16Z)); catalyst: 1-acyl-sn-glycerol-3-phosphate acyltransferase epsilon (Agpat5)
4. Transport: PA(18:1(11Z)/22:5(4Z,7Z,10Z,13Z,16Z)) [Mitochondrial Outer Membrane] => PA(18:1(11Z)/22:5(4Z,7Z,10Z,13Z,16Z)) [Mitochondrial Inner Membrane]
5. Cytidine triphosphate + PA(18:1(11Z)/22:5(4Z,7Z,10Z,13Z,16Z)) => CDP-DG(18:1(11Z)/22:5(4Z,7Z,10Z,13Z,16Z)) + Pyrophosphate; catalyst: Phosphatidate cytidylyltransferase 2 (Cds2); EC 2.7.7.41
6. CDP-DG(18:1(11Z)/22:5(4Z,7Z,10Z,13Z,16Z)) + Glycerol 3-phosphate => Cytidine monophosphate + PGP(18:1(11Z)/22:5(4Z,7Z,10Z,13Z,16Z)); catalyst: CDP-diacylglycerol--glycerol-3-phosphate 3-phosphatidyltransferase, mitochondrial (Pgs1); EC 2.7.8.5
7. Water + PGP(18:1(11Z)/22:5(4Z,7Z,10Z,13Z,16Z)) => PG(18:1(11Z)/22:5(4Z,7Z,10Z,13Z,16Z)) + Phosphate; catalyst: Phosphatidylglycerophosphatase and protein-tyrosine phosphatase 1 (Ptpmt1)
8. PG(18:1(11Z)/22:5(4Z,7Z,10Z,13Z,16Z)) + CDP-DG(20:4(5Z,8Z,11Z,14Z)/22:5(4Z,7Z,10Z,13Z,16Z)) => Cytidine monophosphate + CL(18:1(11Z)/22:5(4Z,7Z,10Z,13Z,16Z)/20:4(5Z,8Z,11Z,14Z)/22:5(4Z,7Z,10Z,13Z,16Z)); catalyst: Cardiolipin synthase (CMP-forming) (Crls1)

Linked pathways
Glycolysis via Dihydroxyacetone phosphate

Proteins
Glycerol-3-phosphate acyltransferase 1, mitochondrial (Gpam, Q61586); Phosphatidylglycerophosphatase and protein-tyrosine phosphatase 1 (Ptpmt1, Q66GT5); CDP-diacylglycerol--glycerol-3-phosphate 3-phosphatidyltransferase, mitochondrial (Pgs1, Q8BHF7); Phosphatidate cytidylyltransferase 2 (Cds2, Q99L43); 1-acyl-sn-glycerol-3-phosphate acyltransferase epsilon (Agpat5, Q9D1E8); Cardiolipin synthase (CMP-forming) (Crls1, Q80ZM8); Glycerol-3-phosphate dehydrogenase [NAD(+)], cytoplasmic (Gpd1, P13707)

Metabolites
CDP-DG(18:1(11Z)/22:5(4Z,7Z,10Z,13Z,16Z)); CDP-DG(20:4(5Z,8Z,11Z,14Z)/22:5(4Z,7Z,10Z,13Z,16Z)); CL(18:1(11Z)/22:5(4Z,7Z,10Z,13Z,16Z)/20:4(5Z,8Z,11Z,14Z)/22:5(4Z,7Z,10Z,13Z,16Z)); Coenzyme A; Cytidine monophosphate; Cytidine triphosphate; Dihydroxyacetone phosphate; Glycerol 3-phosphate; Hydrogen Ion; LPA(18:1(11Z)/0:0); NAD; NADH; Osbondoyl-CoA; PA(18:1(11Z)/22:5(4Z,7Z,10Z,13Z,16Z)); PG(18:1(11Z)/22:5(4Z,7Z,10Z,13Z,16Z)); PGP(18:1(11Z)/22:5(4Z,7Z,10Z,13Z,16Z)); Phosphate; Pyrophosphate; Water; cis-Vaccenoyl-CoA

References
PMID 22409430